Path2Models BMID000000142132: Glucosinolate biosynthesis
Organism: Escherichia coli O78:H11 (strain H10407 / ETEC)
3 reactions and 3 genes.
The model assigns no subsystems; reactions are grouped by the KEGG pathway of their KEGG reaction, so a group may be only a fragment of its pathway. Arrows are two-way because the pipeline did not curate directions.

1. L-Valine:2-oxoglutarate aminotransferase (MNXR32586_i), EC 2.6.1.42, 2.6.1.6
   3-methyl-2-oxobutanoate + L-glutamate ⇌ L-valine zwitterion + 2-oxoglutarate  (intracellular)
   Genes: ETEC_4053 or ETEC_2425 or ETEC_3815

2. L-Isoleucine:2-oxoglutarate aminotransferase (MNXR31743_i), EC 2.6.1.42, 2.6.1.67
   2-oxoglutarate + L-isoleucine zwitterion ⇌ (S)-3-methyl-2-oxovalerate + L-glutamate  (intracellular)
   Genes: ETEC_4053

3. L-Leucine:2-oxoglutarate aminotransferase (MNXR31792_i), EC 2.6.1.42, 2.6.1.6, 2.6.1.67
   4-methyl-2-oxopentanoate + L-glutamate ⇌ L-leucine zwitterion + 2-oxoglutarate  (intracellular)
   Genes: ETEC_4053